blankName (saracardoso/Metabolic_Models): Metabolism of other amino acids
Organism: Homo sapiens
12 reactions and 9 genes.

1. MAR07128, EC 2.7.7.4
   ATP + H+ + selenate => adenylylselenate + PPi  (cytosol)
   Genes: PAPSS1 or PAPSS2

2. MAR07129, EC 2.7.1.25
   adenylylselenate + ATP => 3-phosphoadenylylselenate + ADP + H+  (cytosol)
   Genes: PAPSS1 or PAPSS2

3. MAR07130
   3-phosphoadenylylselenate + NADPH => H+ + NADP+ + PAP + selenite  (cytosol)

4. MAR07131, EC 1.8.1.9
   4 H+ + 3 NADPH + selenite <=> 3 H2O + 3 NADP+ + selenide  (cytosol)
   Genes: TXNRD2 or TXNRD3 or TXNRD1

5. MAR07133, EC 4.4.1.16
   alanine + H+ + pyridoxal-phosphate + selenide <=> pyridoxine-phosphate + selenocysteine  (cytosol)
   Genes: SCLY

6. MAR07140, EC 2.1.1.9
   H+ + SAH + se-methyl-L-selenocysteine <=> SAM + selenocysteine  (cytosol)

7. MAR07137, EC 4.4.1.1
   H2O + selenomethionine <=> 2-oxobutyrate + H+ + methaneselenol + NH3  (cytosol)
   Genes: CTH

8. MAR07141, EC 4.4.1.16
   H2O + se-methyl-L-selenocysteine => H+ + methaneselenol + NH3 + pyruvate  (cytosol)
   Genes: SCLY

9. MAR07647, EC 1.4.3.3
   D-alanine + H2O + O2 => H+ + H2O2 + NH3 + pyruvate  (peroxisome)
   Genes: DAO Closed in the default model.

10. MAR08689, EC 1.4.3.3
   D-arginine + H2O + O2 => 5-guanidino-2-oxopentanoate + H+ + H2O2 + NH3  (peroxisome)
   Genes: DAO

11. MAR08690, EC 1.4.3.3
   D-ornithine + H2O + O2 => 5-amino-2-oxopentanoic acid + H+ + H2O2 + NH3  (peroxisome)
   Genes: DAO

12. MAR13083
   H+ + hypotaurine + NADH + O2 => H2O + NAD+ + taurine  (cytosol)
   Genes: FMO1
   Evidence: PMID 32156684 Closed in the default model.